Glycerophospholipid Metabolism in an organism or community that the file does not name (part 2 of 2)
Subsystem of iECED1_1282 (pascalaldo/bigg_models_data), a genome-scale metabolic model of an organism or community that the file does not name. It holds 246 reactions and 24 genes.

124. 2-acyl-glycerophospho-ethanolamine acyltransferase (n-C18:1)
   ATP + 2-Acyl-sn-glycero-3-phosphoethanolamine (n-C18:1) + octadecenoate (n-C18:1) -> AMP + phosphatidylethanolamine (dioctadec-11-enoyl, n-C18:1) + Diphosphate  (cytosol)
   Genes: ECED1_3292

125. 2-acyl-glycerophospho-glycerol acyltransferase (n-C18:1)
   ATP + 2-Acyl-sn-glycero-3-phosphoglycerol (n-C18:1) + octadecenoate (n-C18:1) -> AMP + Diphosphate + Phosphatidylglycerol (dioctadec-11-enoyl, n-C18:1)  (cytosol)
   Genes: ECED1_3292

126. aldose reductase (acetol)
   H+ + Acetol + NADH -> (R)-Propane-1,2-diol + NAD+  (cytosol)
   Genes: ECED1_4651

127. Glycerophosphodiester phosphodiesterase (Glycerophosphocholine), EC 3.1.4.2, 3.1.4.46
   sn-Glycero-3-phosphocholine + H2O -> H+ + Glycerol 3-phosphate + Choline  (cytosol)
   Genes: ECED1_4122

128. Glycerophosphodiester phosphodiesterase (Glycerophosphocholine), EC 3.1.4.2, 3.1.4.46
   sn-Glycero-3-phosphocholine + H2O -> H+ + Glycerol 3-phosphate + Choline  (periplasm)
   Genes: ECED1_2704

129. Glycerophosphodiester phosphodiesterase (Glycerophosphoserine), EC 3.1.4.46
   Glycerophosphoserine + H2O -> H+ + L-Serine + Glycerol 3-phosphate  (cytosol)
   Genes: ECED1_4122

130. Glycerophosphodiester phosphodiesterase (Glycerophosphoserine), EC 3.1.4.46
   H2O + Glycerophosphoserine -> H+ + Glycerol 3-phosphate + L-Serine  (periplasm)
   Genes: ECED1_2704

131. Glycerophosphodiester phosphodiesterase (Glycerophosphoinositol), EC 3.1.4.44
   sn-Glycero-3-phospho-1-inositol + H2O -> H+ + Glycerol 3-phosphate + myo-Inositol  (cytosol)
   Genes: ECED1_4122

132. Glycerophosphodiester phosphodiesterase (Glycerophosphoinositol), EC 3.1.4.44
   H2O + sn-Glycero-3-phospho-1-inositol -> H+ + Glycerol 3-phosphate + myo-Inositol  (periplasm)
   Genes: ECED1_2704

133. Lysophospholipase L2 (2-acylglycerophosphotidate, n-C12:0), EC 3.1.1.5
   2-dodecanoyl-sn-glycerol 3-phosphate + H2O -> 2 H+ + Dodecanoate (n-C12:0) + Glycerol 3-phosphate  (cytosol)
   Genes: ECED1_4510

134. Lysophospholipase L2 (2-acylglycerophosphotidate, n-C14:0), EC 3.1.1.5
   2-tetradecanoyl-sn-glycerol 3-phosphate + H2O -> 2 H+ + Glycerol 3-phosphate + tetradecanoate (n-C14:0)  (cytosol)
   Genes: ECED1_4510

135. Lysophospholipase L2 (2-acylglycerophosphotidate, n-C14:1), EC 3.1.1.5
   2-tetradec-7-enoyl-sn-glycerol 3-phosphate + H2O -> 2 H+ + Glycerol 3-phosphate + tetradecenoate (n-C14:1)  (cytosol)
   Genes: ECED1_4510

136. Lysophospholipase L2 (2-acylglycerophosphotidate, n-C16:0), EC 3.1.1.5
   2-hexadecanoyl-sn-glycerol 3-phosphate + H2O -> 2 H+ + Glycerol 3-phosphate + Hexadecanoate (n-C16:0)  (cytosol)
   Genes: ECED1_4510

137. Lysophospholipase L2 (2-acylglycerophosphotidate, n-C16:1)
   2-hexadec-9-enoyl-sn-glycerol 3-phosphate + H2O -> 2 H+ + Hexadecenoate (n-C16:1) + Glycerol 3-phosphate  (cytosol)
   Genes: ECED1_4510

138. Lysophospholipase L2 (2-acylglycerophosphotidate, n-C18:0), EC 3.1.1.5
   2-octadecanoyl-sn-glycerol 3-phosphate + H2O -> 2 H+ + Glycerol 3-phosphate + octadecanoate (n-C18:0)  (cytosol)
   Genes: ECED1_4510

139. Lysophospholipase L2 (2-acylglycerophosphotidate, n-C18:1)
   2-octadec-11-enoyl-sn-glycerol 3-phosphate + H2O -> 2 H+ + Glycerol 3-phosphate + octadecenoate (n-C18:1)  (cytosol)
   Genes: ECED1_4510

140. Lysophospholipase L2 (2-acylglycerophosphoethanolamine, n-C12:0)
   2-Acyl-sn-glycero-3-phosphoethanolamine (n-C12:0) + H2O -> H+ + Dodecanoate (n-C12:0) + sn-Glycero-3-phosphoethanolamine  (cytosol)
   Genes: ECED1_4510

141. Lysophospholipase L2 (2-acylglycerophosphoethanolamine, n-C14:0)
   2-Acyl-sn-glycero-3-phosphoethanolamine (n-C14:0) + H2O -> H+ + tetradecanoate (n-C14:0) + sn-Glycero-3-phosphoethanolamine  (cytosol)
   Genes: ECED1_4510

142. Lysophospholipase L2 (2-acylglycerophosphoethanolamine, n-C14:1)
   2-Acyl-sn-glycero-3-phosphoethanolamine (n-C14:1) + H2O -> H+ + sn-Glycero-3-phosphoethanolamine + tetradecenoate (n-C14:1)  (cytosol)
   Genes: ECED1_4510

143. Lysophospholipase L2 (2-acylglycerophosphoethanolamine, n-C16:0), EC 3.1.1.5
   2-Acyl-sn-glycero-3-phosphoethanolamine (n-C16:0) + H2O -> H+ + Hexadecanoate (n-C16:0) + sn-Glycero-3-phosphoethanolamine  (cytosol)
   Genes: ECED1_4510

144. Lysophospholipase L2 (2-acylglycerophosphoethanolamine, n-C16:1)
   2-Acyl-sn-glycero-3-phosphoethanolamine (n-C16:1) + H2O -> H+ + Hexadecenoate (n-C16:1) + sn-Glycero-3-phosphoethanolamine  (cytosol)
   Genes: ECED1_4510

145. Lysophospholipase L2 (2-acylglycerophosphoethanolamine, n-C18:0), EC 3.1.1.5
   2-Acyl-sn-glycero-3-phosphoethanolamine (n-C18:0) + H2O -> H+ + sn-Glycero-3-phosphoethanolamine + octadecanoate (n-C18:0)  (cytosol)
   Genes: ECED1_4510

146. Lysophospholipase L2 (2-acylglycerophosphoethanolamine, n-C18:1)
   H2O + 2-Acyl-sn-glycero-3-phosphoethanolamine (n-C18:1) -> H+ + octadecenoate (n-C18:1) + sn-Glycero-3-phosphoethanolamine  (cytosol)
   Genes: ECED1_4510

147. Lysophospholipase L2 (2-acylglycerophosphoglycerol, n-C12:0)
   2-Acyl-sn-glycero-3-phosphoglycerol (n-C12:0) + H2O -> H+ + Dodecanoate (n-C12:0) + Glycerophosphoglycerol  (cytosol)
   Genes: ECED1_4510

148. Lysophospholipase L2 (2-acylglycerophosphoglycerol, n-C14:0)
   2-Acyl-sn-glycero-3-phosphoglycerol (n-C14:0) + H2O -> H+ + Glycerophosphoglycerol + tetradecanoate (n-C14:0)  (cytosol)
   Genes: ECED1_4510

149. Lysophospholipase L2 (2-acylglycerophosphoglycerol, n-C14:1)
   2-Acyl-sn-glycero-3-phosphoglycerol (n-C14:1) + H2O -> H+ + Glycerophosphoglycerol + tetradecenoate (n-C14:1)  (cytosol)
   Genes: ECED1_4510

150. Lysophospholipase L2 (2-acylglycerophosphoglycerol, n-C16:0)
   2-Acyl-sn-glycero-3-phosphoglycerol (n-C16:0) + H2O -> H+ + Glycerophosphoglycerol + Hexadecanoate (n-C16:0)  (cytosol)
   Genes: ECED1_4510

151. Lysophospholipase L2 (2-acylglycerophosphoglycerol, n-C16:1)
   2-Acyl-sn-glycero-3-phosphoglycerol (n-C16:1) + H2O -> H+ + Glycerophosphoglycerol + Hexadecenoate (n-C16:1)  (cytosol)
   Genes: ECED1_4510

152. Lysophospholipase L2 (2-acylglycerophosphoglycerol, n-C18:0)
   2-Acyl-sn-glycero-3-phosphoglycerol (n-C18:0) + H2O -> H+ + Glycerophosphoglycerol + octadecanoate (n-C18:0)  (cytosol)
   Genes: ECED1_4510

153. Lysophospholipase L2 (2-acylglycerophosphoglycerol, n-C18:1)
   2-Acyl-sn-glycero-3-phosphoglycerol (n-C18:1) + H2O -> H+ + Glycerophosphoglycerol + octadecenoate (n-C18:1)  (cytosol)
   Genes: ECED1_4510

154. phosphatidylglycerol phosphate phosphatase (periplasm, n-C14:0), EC 3.1.3.27
   H2O + Phosphatidylglycerophosphate (didodecanoyl, n-C12:0) -> Phosphate + Phosphatidylglycerol (didodecanoyl, n-C12:0)  (periplasm)
   Genes: ECED1_0441 or ECED1_1488

155. cardiolipin synthase (periplasmic, n-C12:0)
   2 Phosphatidylglycerol (didodecanoyl, n-C12:0) <-> cardiolipin (tetradodecanoyl, n-C12:0) + Glycerol  (periplasm)
   Genes: ECED1_0754 or ECED1_1401

156. cardiolipin hydrolase (periplasm, n-C12:0)
   cardiolipin (tetradodecanoyl, n-C12:0) + H2O -> H+ + 1,2-didodecanoyl-sn-glycerol 3-phosphate + Phosphatidylglycerol (didodecanoyl, n-C12:0)  (periplasm)

157. Phosphatidate phosphatase (periplasmic, n-C12:0)
   H2O + 1,2-didodecanoyl-sn-glycerol 3-phosphate -> Phosphate + 1,2-Diacyl-sn-glycerol (didodecanoyl, n-C12:0)  (periplasm)
   Genes: ECED1_1488

158. Phospholipase A1 (phosphatidate, n-C12:0) (periplasm), EC 3.1.1.32
   H2O + 1,2-didodecanoyl-sn-glycerol 3-phosphate -> 2-dodecanoyl-sn-glycerol 3-phosphate + Dodecanoate (n-C12:0)  (periplasm)
   Genes: ECED1_4506

159. Phospholipase A2 (phosphatidate, n-C12:0) (periplasm), EC 3.1.1.4
   H2O + 1,2-didodecanoyl-sn-glycerol 3-phosphate -> H+ + 1-dodecanoyl-sn-glycerol 3-phosphate + Dodecanoate (n-C12:0)  (periplasm)
   Genes: ECED1_4506

160. Lysophospholipase L1 (2-acylglycerophosphotidate, n-C12:0) (periplasm), EC 3.1.1.5
   H2O + 1-dodecanoyl-sn-glycerol 3-phosphate -> H+ + Glycerol 3-phosphate + Dodecanoate (n-C12:0)  (periplasm)
   Genes: ECED1_0521

161. Phospholipase A1 (phosphatidylglycerol, n-C12:0) (periplasm)
   H2O + Phosphatidylglycerol (didodecanoyl, n-C12:0) -> H+ + Dodecanoate (n-C12:0) + 2-Acyl-sn-glycero-3-phosphoglycerol (n-C12:0)  (periplasm)
   Genes: ECED1_4506

162. Phospholipase A2 (phosphatidylglycerol, n-C12:0) (periplasm)
   H2O + Phosphatidylglycerol (didodecanoyl, n-C12:0) -> H+ + 1-Acyl-sn-glycero-3-phosphoglycerol (n-C12:0) + Dodecanoate (n-C12:0)  (periplasm)
   Genes: ECED1_4506

163. Lysophospholipase L1 (2-acylglycerophosphoglycerol, n-C12:0) (periplasm)
   1-Acyl-sn-glycero-3-phosphoglycerol (n-C12:0) + H2O -> H+ + Glycerophosphoglycerol + Dodecanoate (n-C12:0)  (periplasm)
   Genes: ECED1_0521

164. Glycerophosphodiester phosphodiesterase (Glycerophosphoglycerol), EC 3.1.4.46
   Glycerophosphoglycerol + H2O -> H+ + Glycerol + Glycerol 3-phosphate  (periplasm)
   Genes: ECED1_2704

165. cardiolipin synthase (periplasmic, n-C14:0)
   2 Phosphatidylglycerol (ditetradecanoyl, n-C14:0) <-> Glycerol + cardiolipin (tetratetradecanoyl, n-C14:0)  (periplasm)
   Genes: ECED1_1401 or ECED1_0754

166. cardiolipin hydrolase (periplasm, n-C14:0)
   cardiolipin (tetratetradecanoyl, n-C14:0) + H2O -> H+ + 1,2-ditetradecanoyl-sn-glycerol 3-phosphate + Phosphatidylglycerol (ditetradecanoyl, n-C14:0)  (periplasm)

167. Phosphatidate phosphatase (periplasmic, n-C14:0)
   1,2-ditetradecanoyl-sn-glycerol 3-phosphate + H2O -> Phosphate + 1,2-Diacyl-sn-glycerol (ditetradecanoyl, n-C14:0)  (periplasm)
   Genes: ECED1_1488

168. Phospholipase A1 (phosphatidate, n-C14:0) (periplasm), EC 3.1.1.32
   H2O + 1,2-ditetradecanoyl-sn-glycerol 3-phosphate -> 2-tetradecanoyl-sn-glycerol 3-phosphate + tetradecanoate (n-C14:0)  (periplasm)
   Genes: ECED1_4506

169. Phospholipase A2 (phosphatidate, n-C14:0) (periplasm), EC 3.1.1.4
   H2O + 1,2-ditetradecanoyl-sn-glycerol 3-phosphate -> H+ + 1-tetradecanoyl-sn-glycerol 3-phosphate + tetradecanoate (n-C14:0)  (periplasm)
   Genes: ECED1_4506

170. Lysophospholipase L1 (2-acylglycerophosphotidate, n-C14:0) (periplasm), EC 3.1.1.5
   H2O + 1-tetradecanoyl-sn-glycerol 3-phosphate -> H+ + Glycerol 3-phosphate + tetradecanoate (n-C14:0)  (periplasm)
   Genes: ECED1_0521

171. Phospholipase A1 (phosphatidylglycerol, n-C14:0) (periplasm)
   H2O + Phosphatidylglycerol (ditetradecanoyl, n-C14:0) -> H+ + tetradecanoate (n-C14:0) + 2-Acyl-sn-glycero-3-phosphoglycerol (n-C14:0)  (periplasm)
   Genes: ECED1_4506

172. Phospholipase A2 (phosphatidylglycerol, n-C14:0) (periplasm)
   H2O + Phosphatidylglycerol (ditetradecanoyl, n-C14:0) -> H+ + tetradecanoate (n-C14:0) + 1-Acyl-sn-glycero-3-phosphoglycerol (n-C14:0)  (periplasm)
   Genes: ECED1_4506

173. Lysophospholipase L1 (2-acylglycerophosphoglycerol, n-C14:0) (periplasm)
   H2O + 1-Acyl-sn-glycero-3-phosphoglycerol (n-C14:0) -> H+ + Glycerophosphoglycerol + tetradecanoate (n-C14:0)  (periplasm)
   Genes: ECED1_0521

174. cardiolipin synthase (periplasmic, n-C14:1)
   2 Phosphatidylglycerol (ditetradec-7-enoyl, n-C14:1) <-> cardiolipin (tetratetradec-7-enoyl, n-C14:1) + Glycerol  (periplasm)
   Genes: ECED1_0754 or ECED1_1401

175. cardiolipin hydrolase (periplasm, n-C14:1)
   H2O + cardiolipin (tetratetradec-7-enoyl, n-C14:1) -> H+ + Phosphatidylglycerol (ditetradec-7-enoyl, n-C14:1) + 1,2-ditetradec-7-enoyl-sn-glycerol 3-phosphate  (periplasm)

176. Phosphatidate phosphatase (periplasmic, n-C14:1)
   H2O + 1,2-ditetradec-7-enoyl-sn-glycerol 3-phosphate -> 1,2-Diacyl-sn-glycerol (ditetradec-7-enoyl, n-C14:1) + Phosphate  (periplasm)
   Genes: ECED1_1488

177. Phospholipase A1 (phosphatidate, n-C14:1) (periplasm), EC 3.1.1.32
   H2O + 1,2-ditetradec-7-enoyl-sn-glycerol 3-phosphate -> tetradecenoate (n-C14:1) + 2-tetradec-7-enoyl-sn-glycerol 3-phosphate  (periplasm)
   Genes: ECED1_4506

178. Phospholipase A2 (phosphatidate, n-C14:1) (periplasm), EC 3.1.1.4
   H2O + 1,2-ditetradec-7-enoyl-sn-glycerol 3-phosphate -> H+ + tetradecenoate (n-C14:1) + 1-tetradec-7-enoyl-sn-glycerol 3-phosphate  (periplasm)
   Genes: ECED1_4506

179. Lysophospholipase L1 (2-acylglycerophosphotidate, n-C14:1) (periplasm), EC 3.1.1.5
   H2O + 1-tetradec-7-enoyl-sn-glycerol 3-phosphate -> H+ + tetradecenoate (n-C14:1) + Glycerol 3-phosphate  (periplasm)
   Genes: ECED1_0521

180. Phospholipase A1 (phosphatidylglycerol, n-C14:1) (periplasm)
   Phosphatidylglycerol (ditetradec-7-enoyl, n-C14:1) + H2O -> tetradecenoate (n-C14:1) + 2-Acyl-sn-glycero-3-phosphoglycerol (n-C14:1) + H+  (periplasm)
   Genes: ECED1_4506

181. Phospholipase A2 (phosphatidylglycerol, n-C14:1) (periplasm)
   Phosphatidylglycerol (ditetradec-7-enoyl, n-C14:1) + H2O -> H+ + tetradecenoate (n-C14:1) + 1-Acyl-sn-glycero-3-phosphoglycerol (n-C14:1)  (periplasm)
   Genes: ECED1_4506

182. Lysophospholipase L1 (2-acylglycerophosphoglycerol, n-C14:1) (periplasm)
   H2O + 1-Acyl-sn-glycero-3-phosphoglycerol (n-C14:1) -> H+ + tetradecenoate (n-C14:1) + Glycerophosphoglycerol  (periplasm)
   Genes: ECED1_0521

183. cardiolipin synthase (periplasmic, n-C16:0)
   2 Phosphatidylglycerol (dihexadecanoyl, n-C16:0) <-> Glycerol + cardiolipin (tetrahexadecanoyl, n-C16:0)  (periplasm)
   Genes: ECED1_0754 or ECED1_1401

184. cardiolipin hydrolase (periplasm, n-C16:0)
   H2O + cardiolipin (tetrahexadecanoyl, n-C16:0) -> 1,2-dihexadecanoyl-sn-glycerol 3-phosphate + H+ + Phosphatidylglycerol (dihexadecanoyl, n-C16:0)  (periplasm)

185. Phosphatidate phosphatase (periplasmic, n-C16:0), EC 3.1.3.4
   1,2-dihexadecanoyl-sn-glycerol 3-phosphate + H2O -> 1,2-Diacyl-sn-glycerol (dihexadecanoyl, n-C16:0) + Phosphate  (periplasm)
   Genes: ECED1_1488

186. Phospholipase A1 (phosphatidate, n-C16:0) (periplasm), EC 3.1.1.32
   1,2-dihexadecanoyl-sn-glycerol 3-phosphate + H2O -> 2-hexadecanoyl-sn-glycerol 3-phosphate + Hexadecanoate (n-C16:0)  (periplasm)
   Genes: ECED1_4506

187. Phospholipase A2 (phosphatidate, n-C16:0) (periplasm), EC 3.1.1.4
   1,2-dihexadecanoyl-sn-glycerol 3-phosphate + H2O -> H+ + 1-hexadecanoyl-sn-glycerol 3-phosphate + Hexadecanoate (n-C16:0)  (periplasm)
   Genes: ECED1_4506

188. Lysophospholipase L1 (2-acylglycerophosphotidate, n-C16:0) (periplasm), EC 3.1.1.5
   H2O + 1-hexadecanoyl-sn-glycerol 3-phosphate -> H+ + Glycerol 3-phosphate + Hexadecanoate (n-C16:0)  (periplasm)
   Genes: ECED1_0521

189. Phospholipase A1 (phosphatidylglycerol, n-C16:0) (periplasm)
   Phosphatidylglycerol (dihexadecanoyl, n-C16:0) + H2O -> H+ + Hexadecanoate (n-C16:0) + 2-Acyl-sn-glycero-3-phosphoglycerol (n-C16:0)  (periplasm)
   Genes: ECED1_4506

190. Phospholipase A2 (phosphatidylglycerol, n-C16:0) (periplasm)
   Phosphatidylglycerol (dihexadecanoyl, n-C16:0) + H2O -> H+ + 1-Acyl-sn-glycero-3-phosphoglycerol (n-C16:0) + Hexadecanoate (n-C16:0)  (periplasm)
   Genes: ECED1_4506

191. Lysophospholipase L1 (2-acylglycerophosphoglycerol, n-C16:0) (periplasm)
   H2O + 1-Acyl-sn-glycero-3-phosphoglycerol (n-C16:0) -> H+ + Glycerophosphoglycerol + Hexadecanoate (n-C16:0)  (periplasm)
   Genes: ECED1_0521

192. cardiolipin synthase (periplasmic, n-C16:1)
   2 Phosphatidylglycerol (dihexadec-9-enoyl, n-C16:1) <-> cardiolipin (tetrahexadec-9-enoyl, n-C16:1) + Glycerol  (periplasm)
   Genes: ECED1_1401 or ECED1_0754

193. cardiolipin hydrolase (periplasm, n-C16:1)
   cardiolipin (tetrahexadec-9-enoyl, n-C16:1) + H2O -> 1,2-dihexadec-9-enoyl-sn-glycerol 3-phosphate + H+ + Phosphatidylglycerol (dihexadec-9-enoyl, n-C16:1)  (periplasm)

194. Phosphatidate phosphatase (periplasmic, n-C16:1)
   1,2-dihexadec-9-enoyl-sn-glycerol 3-phosphate + H2O -> Phosphate + 1,2-Diacyl-sn-glycerol (dihexadec-9-enoyl, n-C16:1)  (periplasm)
   Genes: ECED1_1488

195. Phospholipase A1 (phosphatidate, n-C16:1) (periplasm)
   1,2-dihexadec-9-enoyl-sn-glycerol 3-phosphate + H2O -> 2-hexadec-9-enoyl-sn-glycerol 3-phosphate + Hexadecenoate (n-C16:1)  (periplasm)
   Genes: ECED1_4506

196. Phospholipase A2 (phosphatidate, n-C16:1) (periplasm)
   1,2-dihexadec-9-enoyl-sn-glycerol 3-phosphate + H2O -> H+ + Hexadecenoate (n-C16:1) + 1-hexadec-9-enoyl-sn-glycerol 3-phosphate  (periplasm)
   Genes: ECED1_4506

197. Lysophospholipase L1 (2-acylglycerophosphotidate, n-C16:1) (periplasm)
   H2O + 1-hexadec-9-enoyl-sn-glycerol 3-phosphate -> H+ + Glycerol 3-phosphate + Hexadecenoate (n-C16:1)  (periplasm)
   Genes: ECED1_0521

198. Phospholipase A1 (phosphatidylglycerol, n-C16:1) (periplasm)
   H2O + Phosphatidylglycerol (dihexadec-9-enoyl, n-C16:1) -> H+ + Hexadecenoate (n-C16:1) + 2-Acyl-sn-glycero-3-phosphoglycerol (n-C16:1)  (periplasm)
   Genes: ECED1_4506

199. Phospholipase A2 (phosphatidylglycerol, n-C16:1) (periplasm)
   H2O + Phosphatidylglycerol (dihexadec-9-enoyl, n-C16:1) -> H+ + 1-Acyl-sn-glycero-3-phosphoglycerol (n-C16:1) + Hexadecenoate (n-C16:1)  (periplasm)
   Genes: ECED1_4506

200. Lysophospholipase L1 (2-acylglycerophosphoglycerol, n-C16:1) (periplasm)
   1-Acyl-sn-glycero-3-phosphoglycerol (n-C16:1) + H2O -> H+ + Glycerophosphoglycerol + Hexadecenoate (n-C16:1)  (periplasm)
   Genes: ECED1_0521

201. cardiolipin synthase (periplasmic, n-C18:0)
   2 Phosphatidylglycerol (dioctadecanoyl, n-C18:0) <-> Glycerol + cardiolipin (tetraoctadecanoyl, n-C18:0)  (periplasm)
   Genes: ECED1_0754 or ECED1_1401

202. cardiolipin hydrolase (periplasm, n-C18:0)
   H2O + cardiolipin (tetraoctadecanoyl, n-C18:0) -> H+ + 1,2-dioctadecanoyl-sn-glycerol 3-phosphate + Phosphatidylglycerol (dioctadecanoyl, n-C18:0)  (periplasm)

203. Phosphatidate phosphatase (periplasmic, n-C18:0)
   H2O + 1,2-dioctadecanoyl-sn-glycerol 3-phosphate -> 1,2-Diacyl-sn-glycerol (dioctadecanoyl, n-C18:0) + Phosphate  (periplasm)
   Genes: ECED1_1488

204. Phospholipase A1 (phosphatidate, n-C18:0) (periplasm), EC 3.1.1.32
   H2O + 1,2-dioctadecanoyl-sn-glycerol 3-phosphate -> octadecanoate (n-C18:0) + 2-octadecanoyl-sn-glycerol 3-phosphate  (periplasm)
   Genes: ECED1_4506

205. Phospholipase A2 (phosphatidate, n-C18:0) (periplasm), EC 3.1.1.4
   H2O + 1,2-dioctadecanoyl-sn-glycerol 3-phosphate -> octadecanoate (n-C18:0) + H+ + 1-octadecanoyl-sn-glycerol 3-phosphate  (periplasm)
   Genes: ECED1_4506

206. Lysophospholipase L1 (2-acylglycerophosphotidate, n-C18:0) (periplasm), EC 3.1.1.5
   H2O + 1-octadecanoyl-sn-glycerol 3-phosphate -> octadecanoate (n-C18:0) + H+ + Glycerol 3-phosphate  (periplasm)
   Genes: ECED1_0521

207. Phospholipase A1 (phosphatidylglycerol, n-C18:0) (periplasm)
   H2O + Phosphatidylglycerol (dioctadecanoyl, n-C18:0) -> octadecanoate (n-C18:0) + H+ + 2-Acyl-sn-glycero-3-phosphoglycerol (n-C18:0)  (periplasm)
   Genes: ECED1_4506

208. Phospholipase A2 (phosphatidylglycerol, n-C18:0) (periplasm)
   Phosphatidylglycerol (dioctadecanoyl, n-C18:0) + H2O -> octadecanoate (n-C18:0) + H+ + 1-Acyl-sn-glycero-3-phosphoglycerol (n-C18:0)  (periplasm)
   Genes: ECED1_4506

209. Lysophospholipase L1 (2-acylglycerophosphoglycerol, n-C18:0) (periplasm)
   1-Acyl-sn-glycero-3-phosphoglycerol (n-C18:0) + H2O -> octadecanoate (n-C18:0) + Glycerophosphoglycerol + H+  (periplasm)
   Genes: ECED1_0521

210. cardiolipin synthase (periplasmic, n-C18:1)
   2 Phosphatidylglycerol (dioctadec-11-enoyl, n-C18:1) <-> cardiolipin (tetraoctadec-11-enoyl, n-C18:1) + Glycerol  (periplasm)
   Genes: ECED1_0754 or ECED1_1401

211. cardiolipin hydrolase (periplasm, n-C18:1)
   cardiolipin (tetraoctadec-11-enoyl, n-C18:1) + H2O -> H+ + Phosphatidylglycerol (dioctadec-11-enoyl, n-C18:1) + 1,2-dioctadec-11-enoyl-sn-glycerol 3-phosphate  (periplasm)

212. Phosphatidate phosphatase (periplasmic, n-C18:1)
   H2O + 1,2-dioctadec-11-enoyl-sn-glycerol 3-phosphate -> 1,2-Diacyl-sn-glycerol (dioctadec-11-enoyl, n-C18:1) + Phosphate  (periplasm)
   Genes: ECED1_1488

213. Phospholipase A1 (phosphatidate, n-C18:1) (periplasm)
   H2O + 1,2-dioctadec-11-enoyl-sn-glycerol 3-phosphate -> octadecenoate (n-C18:1) + 2-octadec-11-enoyl-sn-glycerol 3-phosphate  (periplasm)
   Genes: ECED1_4506

214. Phospholipase A2 (phosphatidate, n-C18:1) (periplasm)
   H2O + 1,2-dioctadec-11-enoyl-sn-glycerol 3-phosphate -> octadecenoate (n-C18:1) + H+ + 1-octadec-11-enoyl-sn-glycerol 3-phosphate  (periplasm)
   Genes: ECED1_4506

215. Lysophospholipase L1 (2-acylglycerophosphotidate, n-C18:1) (periplasm)
   1-octadec-11-enoyl-sn-glycerol 3-phosphate + H2O -> octadecenoate (n-C18:1) + H+ + Glycerol 3-phosphate  (periplasm)
   Genes: ECED1_0521

216. Phospholipase A1 (phosphatidylglycerol, n-C18:1) (periplasm)
   H2O + Phosphatidylglycerol (dioctadec-11-enoyl, n-C18:1) -> octadecenoate (n-C18:1) + H+ + 2-Acyl-sn-glycero-3-phosphoglycerol (n-C18:1)  (periplasm)
   Genes: ECED1_4506

217. Phospholipase A2 (phosphatidylglycerol, n-C18:1) (periplasm)
   H2O + Phosphatidylglycerol (dioctadec-11-enoyl, n-C18:1) -> octadecenoate (n-C18:1) + H+ + 1-Acyl-sn-glycero-3-phosphoglycerol (n-C18:1)  (periplasm)
   Genes: ECED1_4506

218. Lysophospholipase L1 (2-acylglycerophosphoglycerol, n-C18:1) (periplasm)
   1-Acyl-sn-glycero-3-phosphoglycerol (n-C18:1) + H2O -> octadecenoate (n-C18:1) + H+ + Glycerophosphoglycerol  (periplasm)
   Genes: ECED1_0521

219. phosphatidylglycerol phosphate phosphatase (periplasm, n-C14:0)
   Phosphatidylglycerophosphate (ditetradecanoyl, n-C14:0) + H2O -> Phosphate + Phosphatidylglycerol (ditetradecanoyl, n-C14:0)  (periplasm)
   Genes: ECED1_0441 or ECED1_1488

220. phosphatidylglycerol phosphate phosphatase (periplasm, n-C14:1)
   H2O + Phosphatidylglycerophosphate (ditetradec-7-enoyl, n-C14:1) -> Phosphatidylglycerol (ditetradec-7-enoyl, n-C14:1) + Phosphate  (periplasm)
   Genes: ECED1_0441 or ECED1_1488

221. phosphatidylglycerol phosphate phosphatase (periplasm, n-C16:0), EC 3.1.3.27
   H2O + Phosphatidylglycerophosphate (dihexadecanoyl, n-C16:0) -> Phosphatidylglycerol (dihexadecanoyl, n-C16:0) + Phosphate  (periplasm)
   Genes: ECED1_0441 or ECED1_1488

222. phosphatidylglycerol phosphate phosphatase (periplasm, n-C16:1), EC 3.1.3.27
   H2O + Phosphatidylglycerophosphate (dihexadec-9-enoyl, n-C16:1) -> Phosphate + Phosphatidylglycerol (dihexadec-9-enoyl, n-C16:1)  (periplasm)
   Genes: ECED1_0441 or ECED1_1488

223. phosphatidylglycerol phosphate phosphatase (periplasm, n-C18:0), EC 3.1.3.27
   H2O + Phosphatidylglycerophosphate (dioctadecanoyl, n-C18:0) -> Phosphate + Phosphatidylglycerol (dioctadecanoyl, n-C18:0)  (periplasm)
   Genes: ECED1_0441 or ECED1_1488

224. phosphatidylglycerol phosphate phosphatase (periplasm, n-C18:1), EC 3.1.3.27
   H2O + Phosphatidylglycerophosphate (dioctadec-11-enoyl, n-C18:1) -> Phosphatidylglycerol (dioctadec-11-enoyl, n-C18:1) + Phosphate  (periplasm)
   Genes: ECED1_0441 or ECED1_1488

225. Phospholipase A1 (phosphatidylethanolamine, n-C12:0) (periplasm)
   H2O + phosphatidylethanolamine (didodecanoyl, n-C12:0) -> H+ + 2-Acyl-sn-glycero-3-phosphoethanolamine (n-C12:0) + Dodecanoate (n-C12:0)  (periplasm)
   Genes: ECED1_4506

226. Phospholipase A1 (phosphatidylethanolamine, n-C14:0) (periplasm)
   phosphatidylethanolamine (ditetradecanoyl, n-C14:0) + H2O -> H+ + 2-Acyl-sn-glycero-3-phosphoethanolamine (n-C14:0) + tetradecanoate (n-C14:0)  (periplasm)
   Genes: ECED1_4506

227. Phospholipase A1 (phosphatidylethanolamine, n-C14:1) (periplasm)
   phosphatidylethanolamine (ditetradec-7-enoyl, n-C14:1) + H2O -> H+ + tetradecenoate (n-C14:1) + 2-Acyl-sn-glycero-3-phosphoethanolamine (n-C14:1)  (periplasm)
   Genes: ECED1_4506

228. Phospholipase A1 (phosphatidylethanolamine, n-C16:0) (periplasm), EC 3.1.1.32
   H2O + phosphatidylethanolamine (dihexadecanoyl, n-C16:0) -> H+ + 2-Acyl-sn-glycero-3-phosphoethanolamine (n-C16:0) + Hexadecanoate (n-C16:0)  (periplasm)
   Genes: ECED1_4506

229. Phospholipase A1 (phosphatidylethanolamine, n-C16:1) (periplasm)
   phosphatidylethanolamine (dihexadec-9enoyl, n-C16:1) + H2O -> H+ + Hexadecenoate (n-C16:1) + 2-Acyl-sn-glycero-3-phosphoethanolamine (n-C16:1)  (periplasm)
   Genes: ECED1_4506

230. Phospholipase A1 (phosphatidylethanolamine, n-C18:0) (periplasm), EC 3.1.1.32
   phosphatidylethanolamine (dioctadecanoyl, n-C18:0) + H2O -> octadecanoate (n-C18:0) + H+ + 2-Acyl-sn-glycero-3-phosphoethanolamine (n-C18:0)  (periplasm)
   Genes: ECED1_4506

231. Phospholipase A1 (phosphatidylethanolamine, n-C18:1) (periplasm)
   H2O + phosphatidylethanolamine (dioctadec-11-enoyl, n-C18:1) -> octadecenoate (n-C18:1) + H+ + 2-Acyl-sn-glycero-3-phosphoethanolamine (n-C18:1)  (periplasm)
   Genes: ECED1_4506

232. Phospholipase A2 (phosphatidylethanolamine, n-C12:0) (periplasm)
   H2O + phosphatidylethanolamine (didodecanoyl, n-C12:0) -> H+ + Dodecanoate (n-C12:0) + 1-Acyl-sn-glycero-3-phosphoethanolamine (n-C12:0)  (periplasm)
   Genes: ECED1_4506

233. Lysophospholipase L1 (2-acylglycerophosphoethanolamine, n-C12:0) (periplasm)
   1-Acyl-sn-glycero-3-phosphoethanolamine (n-C12:0) + H2O -> H+ + sn-Glycero-3-phosphoethanolamine + Dodecanoate (n-C12:0)  (periplasm)
   Genes: ECED1_0521

234. Glycerophosphodiester phosphodiesterase (Glycerophosphoethanolamine), EC 3.1.4.2, 3.1.4.46
   H2O + sn-Glycero-3-phosphoethanolamine -> H+ + Ethanolamine + Glycerol 3-phosphate  (periplasm)
   Genes: ECED1_2704

235. Phospholipase A2 (phosphatidylethanolamine, n-C14:0) (periplasm)
   phosphatidylethanolamine (ditetradecanoyl, n-C14:0) + H2O -> H+ + 1-Acyl-sn-glycero-3-phosphoethanolamine (n-C14:0) + tetradecanoate (n-C14:0)  (periplasm)
   Genes: ECED1_4506

236. Lysophospholipase L1 (2-acylglycerophosphoethanolamine, n-C14:0) (periplasm)
   H2O + 1-Acyl-sn-glycero-3-phosphoethanolamine (n-C14:0) -> tetradecanoate (n-C14:0) + sn-Glycero-3-phosphoethanolamine + H+  (periplasm)
   Genes: ECED1_0521

237. Phospholipase A2 (phosphatidylethanolamine, n-C14:1) (periplasm)
   phosphatidylethanolamine (ditetradec-7-enoyl, n-C14:1) + H2O -> H+ + tetradecenoate (n-C14:1) + 1-Acyl-sn-glycero-3-phosphoethanolamine (n-C14:1)  (periplasm)
   Genes: ECED1_4506

238. Lysophospholipase L1 (2-acylglycerophosphoethanolamine, n-C14:1) (periplasm)
   H2O + 1-Acyl-sn-glycero-3-phosphoethanolamine (n-C14:1) -> H+ + tetradecenoate (n-C14:1) + sn-Glycero-3-phosphoethanolamine  (periplasm)
   Genes: ECED1_0521

239. Phospholipase A2 (phosphatidylethanolamine, n-C16:0) (periplasm)
   H2O + phosphatidylethanolamine (dihexadecanoyl, n-C16:0) -> H+ + 1-Acyl-sn-glycero-3-phosphoethanolamine (n-C16:0) + Hexadecanoate (n-C16:0)  (periplasm)
   Genes: ECED1_4506

240. Lysophospholipase L1 (2-acylglycerophosphoethanolamine, n-C16:0) (periplasm)
   H2O + 1-Acyl-sn-glycero-3-phosphoethanolamine (n-C16:0) -> H+ + sn-Glycero-3-phosphoethanolamine + Hexadecanoate (n-C16:0)  (periplasm)
   Genes: ECED1_0521

241. Phospholipase A2 (phosphatidylethanolamine, n-C16:1) (periplasm)
   phosphatidylethanolamine (dihexadec-9enoyl, n-C16:1) + H2O -> H+ + Hexadecenoate (n-C16:1) + 1-Acyl-sn-glycero-3-phosphoethanolamine (n-C16:1)  (periplasm)
   Genes: ECED1_4506

242. Lysophospholipase L1 (2-acylglycerophosphoethanolamine, n-C16:1) (periplasm)
   H2O + 1-Acyl-sn-glycero-3-phosphoethanolamine (n-C16:1) -> H+ + Hexadecenoate (n-C16:1) + sn-Glycero-3-phosphoethanolamine  (periplasm)
   Genes: ECED1_0521

243. Phospholipase A2 (phosphatidylethanolamine, n-C18:0) (periplasm)
   phosphatidylethanolamine (dioctadecanoyl, n-C18:0) + H2O -> octadecanoate (n-C18:0) + H+ + 1-Acyl-sn-glycero-3-phosphoethanolamine (n-C18:0)  (periplasm)
   Genes: ECED1_4506

244. Lysophospholipase L1 (2-acylglycerophosphoethanolamine, n-C18:0) (periplasm)
   H2O + 1-Acyl-sn-glycero-3-phosphoethanolamine (n-C18:0) -> octadecanoate (n-C18:0) + H+ + sn-Glycero-3-phosphoethanolamine  (periplasm)
   Genes: ECED1_0521

245. Phospholipase A2 (phosphatidylethanolamine, n-C18:1) (periplasm)
   H2O + phosphatidylethanolamine (dioctadec-11-enoyl, n-C18:1) -> octadecenoate (n-C18:1) + H+ + 1-Acyl-sn-glycero-3-phosphoethanolamine (n-C18:1)  (periplasm)
   Genes: ECED1_4506

246. Lysophospholipase L1 (2-acylglycerophosphoethanolamine, n-C18:1) (periplasm)
   H2O + 1-Acyl-sn-glycero-3-phosphoethanolamine (n-C18:1) -> octadecenoate (n-C18:1) + H+ + sn-Glycero-3-phosphoethanolamine  (periplasm)
   Genes: ECED1_0521